C5-Branched dibasic acid metabolism - Bacillus sp. CRB-7
KEGG pathway bcrb00660
Organism: Bacillus sp. CRB-7
The steps and any description are KEGG's general ones. This genome's genes are matched to them by orthology.
Only part of this genome's gene assignments is listed here.
Class: Metabolism > Carbohydrate metabolism

Reactions
  Pyruvate => (S)-2-Acetolactate. (S)-2-Acetolactate + CO2 <=> 2 Pyruvate (R00226, EC 2.2.1.6). Catalysed by acetolactate synthase I/III small subunit: ilvN (K8M08_06820).
  Itaconate <=> Itaconyl-CoA. ATP + Itaconate + CoA <=> ADP + Orthophosphate + Itaconyl-CoA (R02404, EC 6.2.1.5). Catalysed by succinyl-CoA synthetase alpha subunit: sucD (K8M08_21860); succinyl-CoA synthetase beta subunit: sucC (K8M08_21855).
